2702.164 (emmamglass/bacterialvaginosis_interactions): Thiamine metabolism
Organism: Gardnerella vaginalis
6 reactions and 4 genes.
The model file names no subsystems; reactions are grouped by the subsystem or pathway that their identifiers have in BiGG, VMH, KEGG or MetaCyc, so a group may be only a fragment of its pathway.
Gene identifiers with a prefix, such as gvh:HMPREF9231_0090, appear to be sequence matches in KEGG and can belong to other species.

1. Hydroxyethylthiazole Kinase (rxn31983_c), EC 2.7.1.50
   4-Methyl-5--2-hydroxyethyl-thiazole + ATP <-> 4-Methyl-5--2-phosphoethyl-thiazole + ADP + H+  (cytosol)
   Genes: gvh:HMPREF9231_0090

2. Hydroxymethylpyrimidine Kinase (Phosphorylating) (rxn28046_c), EC 2.7.1.49
   Toxopyrimidine + ATP <-> ADP + H+ + 4-Amino-5-phosphomethyl-2-methylpyrimidine  (cytosol)
   Genes: gvg:HMPREF0421_20209

3. Hydroxymethylpyrimidine Phosphokinase (rxn28109_c), EC 2.7.4.7
   4-Amino-5-phosphomethyl-2-methylpyrimidine + ATP <-> 4-Amino-2-methyl-5-diphosphomethylpyrimidine + ADP  (cytosol)
   Genes: gvg:HMPREF0421_20209

4. Thiamine Pyrophosphokinase (rxn32226_c), EC 2.7.6.2
   Thiamin + ATP <-> AMP + TPP + H+  (cytosol)
   Genes: gvg:HMPREF0421_21167

5. Thiamin Diphosphate Phosphohydrolase (rxn31790_c), EC 3.6.1.15
   H2O + TPP <-> Phosphate + H+ + Thiamine phosphate  (cytosol)
   Genes: psuu:Psuf_007680

6. Rxnqt-4191.D (rxn33098_c), EC 3.1.3.-, 3.1.3.100, 3.1.3.2
   Thiamine phosphate + H2O -> Phosphate + H+ + Thiamin  (cytosol)
   Genes: psuu:Psuf_007680